Triacylglycerol metabolism TG(10:0/14:0/25:0) (PW007761)

Organism: Saccharomyces cerevisiae S288C
Source: YMDB

Proteins
Diacylglycerol O-acyltransferase 1 (DGA1, YOR245C, Q08650); Probable 1-acyl-sn-glycerol-3-phosphate acyltransferase (SLC1, YDL052C, P33333); Glycerol-3-phosphate O-acyltransferase 1 (GPT1, YBL011W, P32784); Glycerol-3-phosphate O-acyltransferase 2 (GPT2, YKR067W, P36148); Lysophospholipid acyltransferase (ALE1, YOR175C, Q08548); CTP-dependent diacylglycerol kinase 1 (DGK1, YOR311C, Q12382); Sterol esterase TGL1 (TGL1, YKL140W, P34163); Lipase 2 (TGL2, YDR058C, P54857); Lipase 3 (TGL3, YMR313C, P40308); Lipase 5 (TGL5, YOR081C, Q12043); Lipase 4 (TGL4, YKR089C, P36165); Monoglyceride lipase (YJU3, YKL094W, P28321); Phosphatidic acid phosphohydrolase 1 (PAH1, YMR165C, P32567); Lysophosphatidic acid:oleoyl-CoA acyltransferase 1 (LOA1, YPR139C, Q06508)

Metabolites
Coenzyme A; CDP; Palmitic acid; Glycerol 3-phosphate; Cytidine triphosphate; Glycerol; cerotic acid; hydron; water; phosphate; PA(16:0/16:1(9Z)); DG(10:0/25:0/0:0); LPA(10:0/0:0); MG(14:0/0:0/0:0); PA(10:0/14:0); TG(10:0/14:0/25:0)

Reactions of these enzymes among the pathway's metabolites
1. DG(10:0/25:0/0:0) + Cytidine triphosphate => PA(10:0/14:0) + Hydrogen Ion + CDP; enzyme: CTP-dependent diacylglycerol kinase 1 (DGK1)
2. PA(10:0/14:0) + Water => DG(10:0/25:0/0:0) + Phosphate; enzyme: Phosphatidic acid phosphohydrolase 1 (PAH1)
3. DG(10:0/25:0/0:0) + water => hydron + Palmitic acid + MG(14:0/0:0/0:0); enzyme: Lipase 3 (TGL3)
4. MG(14:0/0:0/0:0) + water => Palmitic acid + hydron + Glycerol; enzyme: Monoglyceride lipase (YJU3)